One subsystem of Achromobacter xylosoxidans GCA_044069285.1 (cristalzucsd/Achromobacter_xylosoxidans), a genome-scale metabolic model of Achromobacter xylosoxidans: 10 reactions and 14 genes.
The model file names no subsystems; reactions are grouped by the subsystem or pathway that their identifiers have in BiGG, VMH, KEGG or MetaCyc, so a group may be only a fragment of its pathway.

1. Acetyl-CoA synthetase, EC 6.2.1.1
   Acetate + ATP + Coenzyme A => Acetyl-CoA + Diphosphate + AMP  (cytoplasm)
   Genes: G_MFH7111758__46__1 or G_MFH7111788__46__1 or G_MFH7110211__46__1 or G_MFH7106556__46__1

2. Acetaldehyde dehydrogenase (acetylating), EC 1.2.1.10
   Nicotinamide adenine dinucleotide + Coenzyme A + Acetaldehyde <=> H+ + Acetyl-CoA + Nicotinamide adenine dinucleotide - reduced  (cytoplasm)
   Genes: G_MFH7112009__46__1

3. Phosphotransacetylase, EC 2.3.1.8
   Acetyl-CoA + Phosphate <=> Acetyl phosphate + Coenzyme A  (cytoplasm)
   Genes: G_MFH7110157__46__1 or G_MFH7111069__46__1 or G_MFH7110926__46__1 or G_MFH7110157__46__1 or G_MFH7111069__46__1 or G_MFH7110926__46__1

4. Acetate kinase, EC 2.7.2.15, 2.7.2.1
   Acetate + ATP <=> Acetyl phosphate + ADP  (cytoplasm)
   Genes: G_MFH7110915__46__1 or G_MFH7110915__46__1

5. Pyruvate synthase
   2 Flavodoxin semi oxidized + Pyruvate + Coenzyme A <=> 2 Flavodoxin reduced + H+ + Acetyl-CoA + CO2  (cytoplasm)

6. Alcohol dehydrogenase (ethanol), EC 1.1.1.71, 1.1.1.1
   Nicotinamide adenine dinucleotide + Ethanol <=> H+ + Nicotinamide adenine dinucleotide - reduced + Acetaldehyde  (cytoplasm)
   Genes: G_MFH7112009__46__1 or G_MFH7111930__46__1 or G_MFH7107126__46__1

7. Oxaloacetate decarboxylase, EC 4.1.1.3, 1.1.1.38, 1.1.1.40
   H+ + Oxaloacetate => Pyruvate + CO2  (cytoplasm)
   Genes: G_MFH7108351__46__1

8. Pyruvate formate lyase, EC 2.3.1.54
   Pyruvate + Coenzyme A => Acetyl-CoA + Formate  (cytoplasm)

9. Formate-hydrogen lyase
   H+ + Formate => Hydrogen + CO2  (cytoplasm)
   Genes: G_MFH7109399__46__1 Closed in the default model.

10. D-lactate dehydrogenase, EC 1.1.1.28
   Nicotinamide adenine dinucleotide + D-Lactate <=> H+ + Pyruvate + Nicotinamide adenine dinucleotide - reduced  (cytoplasm)
   Genes: G_MFH7106571__46__1

Subsystem: Pyruvate metabolism